Achromobacter xylosoxidans GCA_039674625.1 (cristalzucsd/Achromobacter_xylosoxidans): Reactions with no subsystem
Organism: Achromobacter xylosoxidans
19 reactions and 9 genes.

reaction | equation | compartment | EC | gene rule | PMID
Superoxide dismutase | 2 H+ + 2 Superoxide anion => O2 + Hydrogen peroxide | periplasm | 1.15.1.1 | G_MEN5400891__46__1 [MEN5400891.1] or G_MEN5400891__46__1 [MEN5400891.1] or G_MEN5397052__46__1 [MEN5397052.1] or G_MEN5397881__46__1 [MEN5397881.1] | -
Aminopeptidase | H2O + L alanylglycine <=> L-Alanine + Glycine | cytoplasm | - | - | -
E. coli biomass objective function (iML1515) - core - with 75.37 GAM estimate | 0.000714625 10-Formyltetrahydrofolate [cytoplasm] + 0.000714625 Pyridoxal 5'-phosphate [cytoplasm] + 0.000492846 Two disacharide linked murein units, tripeptide crosslinked tetrapeptide (A2pm->D-ala) (middle of chain) [periplasm] + 0.192098 L-Threonine [cytoplasm] + 0.000714625 Reduced glutathione [cytoplasm] + 0.000714625 Thiamine diphosphate [cytoplasm] + 0.000255337 Nickel [cytoplasm] + 0.000546247 Manganese [cytoplasm] + 2.24322e-05 Molybdopterin guanine dinucleotide [cytoplasm] + 0.000714625 Siroheme [cytoplasm] + 0.279582 L-Serine [cytoplasm] + 0.176177 CTP [cytoplasm] + 0.000894083 Acetyl-CoA [cytoplasm] + 0.237993 L-Arginine [cytoplasm] + 0.315858 L-Aspartate [cytoplasm] + 0.00109567 Two linked disacharide tripeptide murein units (uncrosslinked, middle of chain) [periplasm] + 0.000714625 5-Methyltetrahydrofolate [cytoplasm] + 0.00586762 NAD+ [cytoplasm] + 0.00685773 Magnesium [cytoplasm] + 0.438244 L-Methionine [cytoplasm] + 0.010287 Ammonium [cytoplasm] + 0.000714625 Chorismate [cytoplasm] + 0.000269566 Zinc [cytoplasm] + 0.000714625 Ubiquinol-8 [cytoplasm] + 0.550902 L-Tyrosine [cytoplasm] + 0.0116256 L-Cysteine [cytoplasm] + 0.000714625 S-Adenosyl-L-methionine [cytoplasm] + 0.280834 L-Tryptophan [cytoplasm] + 0.111063 L-Lysine [cytoplasm] + 75.4606 ATP [cytoplasm] + 0.000714625 5,6,7,8-Tetrahydrofolate [cytoplasm] + 0.0197853 DTTP [cytoplasm] + 0.126409 Phosphatidylethanolamine (dihexadecanoyl, n-C16:0) [periplasm] + 0.0303372 Phosphatidylglycerol (dihexadecanoyl, n-C16:0) [periplasm] + 0.302691 Glycogen [cytoplasm] + 0.0417704 DCTP [cytoplasm] + 0.00842653 Cardiolipin (tetrahexadecanoyl, n-C16:0) [periplasm] + 0.000282021 Cardiolipin (tetraoctadec-11-enoyl, n-C18:1) [periplasm] + 0.00423127 Phosphatidylethanolamine (dioctadec-11-enoyl, n-C18:1) [periplasm] + 1.97629e-05 Co2+ [cytoplasm] + 0.0834495 UTP [cytoplasm] + 0.154303 Potassium [cytoplasm] + 0.00530832 Fe2+ [cytoplasm] + 0.0197611 DATP [cytoplasm] + 0.00143246 NADP+ [cytoplasm] + 0.169985 L-Glutamate [cytoplasm] + 0.385286 L-Isoleucine [cytoplasm] + 0.000714625 Heme O [cytoplasm] + 0.00438347 Two linked disacharide tetrapeptide murein units (uncrosslinked, middle of chain) [periplasm] + 0.0839953 L-Glutamine [cytoplasm] + 0.00101551 Phosphatidylglycerol (dioctadec-11-enoyl, n-C18:1) [periplasm] + 0.00617235 Iron (Fe3+) [cytoplasm] + 2.24322e-05 Molybdopterin cytosine dinucleotide [cytoplasm] + 0.166992 L-Alanine [cytoplasm] + 0.537977 L-Phenylalanine [cytoplasm] + 0.000714625 5,10-Methylenetetrahydrofolate [cytoplasm] + 0.000560476 Copper [cytoplasm] + 0.000176253 Undecaprenyl diphosphate [cytoplasm] + 0.0152015 KDO(2)-lipid IV(A) [extracellular] + 70.457 H2O [cytoplasm] + 0.00411464 Calcium [cytoplasm] + 0.0813022 Glycine [cytoplasm] + 9.93425e-05 Malonyl CoA [cytoplasm] + 0.00443805 Two disacharide linked murein units, tetrapeptide corsslinked tetrapeptide (A2pm->D-ala) (middle of chain) [periplasm] + 0.00411464 Chloride [cytoplasm] + 0.00802618 Phosphatidylethanolamine (dihexadec-9enoyl, n-C16:1) [periplasm] + 0.00822014 L-Histidine [cytoplasm] + 2.05534e-05 [2Fe-2S] iron-sulfur cluster [cytoplasm] + 0.000714625 Riboflavin [cytoplasm] + 0.00192628 Phosphatidylglycerol (dihexadec-9-enoyl, n-C16:1) [periplasm] + 0.00342926 Sulfate [cytoplasm] + 0.106617 Putrescine [cytoplasm] + 0.17603 GTP [cytoplasm] + 6.4092e-06 Biotin [cytoplasm] + 0.000714625 Protoheme [cytoplasm] + 0.00107354 NADPH [cytoplasm] + 0.241178 L-Valine [cytoplasm] + 0.319096 L-Proline [cytoplasm] + 5.53361e-06 Molybdate [cytoplasm] + 0.000205534 [4Fe-4S] iron-sulfur cluster [cytoplasm] + 0.000144207 NADH [cytoplasm] + 0.00184585 CoA [cytoplasm] + 0.192098 L-Asparagine [cytoplasm] + 0.315858 L-Leucine [cytoplasm] + 0.00054824 Three disacharide linked murein units (tetrapeptide crosslinked tetrapeptide (A2pm->D-ala) & tetrapeptide corsslinked tetrapeptide (A2pm->D-ala)) (middle of chain) [periplasm] + 0.0417354 DGTP [cytoplasm] + 0.000714625 FAD [cytoplasm] + 0.000314051 Succinyl-CoA [cytoplasm] + 0.000535079 Cardiolipin (tetrahexadec-9-enoyl, n-C16:1) [periplasm] => 75.3772 H+ [cytoplasm] + 75.3772 ADP [cytoplasm] + 75.3741 Phosphate [cytoplasm] + 0.642056 Diphosphate [cytoplasm] | several | - | - | -
Aminopeptidase | H2O + Ala Gln <=> L-Glutamine + L-Alanine | cytoplasm | - | - | -
Aminopeptidase | H2O + Ala L glu L <=> L-Glutamate + L-Alanine | cytoplasm | - | - | -
Aminopeptidase | H2O + Ala His <=> L-Alanine + L-Histidine | cytoplasm | - | - | -
Aminopeptidase | H2O + Ala Leu <=> L-Alanine + L-Leucine | cytoplasm | - | - | -
Aminopeptidase | H2O + Ala L Thr L <=> L-Threonine + L-Alanine | cytoplasm | - | - | -
Aminopeptidase | H2O + Met L ala L <=> L-Methionine + L-Alanine | cytoplasm | - | - | -
E. coli biomass objective function (iML1515) - WT - with 75.37 GAM estimate | 0.000223 10-Formyltetrahydrofolate [cytoplasm] + 0.000223 Pyridoxal 5'-phosphate [cytoplasm] + 0.000605 Two disacharide linked murein units, tripeptide crosslinked tetrapeptide (A2pm->D-ala) (middle of chain) [periplasm] + 0.246506 L-Threonine [cytoplasm] + 0.000223 Adenosylcobalamin [cytoplasm] + 0.000223 Reduced glutathione [cytoplasm] + 0.000223 Thiamine diphosphate [cytoplasm] + 0.000307 Nickel [cytoplasm] + 0.000658 Manganese [cytoplasm] + 7e-06 Molybdopterin guanine dinucleotide [cytoplasm] + 0.000223 Siroheme [cytoplasm] + 0.209684 L-Serine [cytoplasm] + 0.129799 CTP [cytoplasm] + 0.000279 Acetyl-CoA [cytoplasm] + 0.28742 L-Arginine [cytoplasm] + 0.234232 L-Aspartate [cytoplasm] + 0.001345 Two linked disacharide tripeptide murein units (uncrosslinked, middle of chain) [periplasm] + 0.000223 5-Methyltetrahydrofolate [cytoplasm] + 0.001787 NAD+ [cytoplasm] + 0.008253 Magnesium [cytoplasm] + 0.149336 L-Methionine [cytoplasm] + 0.012379 Ammonium [cytoplasm] + 0.000223 Chorismate [cytoplasm] + 0.000324 Zinc [cytoplasm] + 0.000223 Ubiquinol-8 [cytoplasm] + 0.133993 L-Tyrosine [cytoplasm] + 0.088988 L-Cysteine [cytoplasm] + 0.000223 S-Adenosyl-L-methionine [cytoplasm] + 0.055234 L-Tryptophan [cytoplasm] + 0.333448 L-Lysine [cytoplasm] + 75.5522 ATP [cytoplasm] + 0.000223 5,6,7,8-Tetrahydrofolate [cytoplasm] + 0.024805 DTTP [cytoplasm] + 0.044164 Phosphatidylethanolamine (dihexadecanoyl, n-C16:0) [periplasm] + 0.010599 Phosphatidylglycerol (dihexadecanoyl, n-C16:0) [periplasm] + 0.154187 Glycogen [cytoplasm] + 0.025612 DCTP [cytoplasm] + 0.002944 Cardiolipin (tetrahexadecanoyl, n-C16:0) [periplasm] + 0.00118 Cardiolipin (tetraoctadec-11-enoyl, n-C18:1) [periplasm] + 0.008151 Core oligosaccharide lipid A [extracellular] + 0.017704 Phosphatidylethanolamine (dioctadec-11-enoyl, n-C18:1) [periplasm] + 2.4e-05 Co2+ [cytoplasm] + 0.140101 UTP [cytoplasm] + 0.18569 Potassium [cytoplasm] + 0.006388 Fe2+ [cytoplasm] + 0.024805 DATP [cytoplasm] + 0.000112 NADP+ [cytoplasm] + 0.255712 L-Glutamate [cytoplasm] + 0.006744 Spermidine [cytoplasm] + 0.282306 L-Isoleucine [cytoplasm] + 0.000223 Heme O [cytoplasm] + 0.005381 Two linked disacharide tetrapeptide murein units (uncrosslinked, middle of chain) [periplasm] + 0.255712 L-Glutamine [cytoplasm] + 0.004249 Phosphatidylglycerol (dioctadec-11-enoyl, n-C18:1) [periplasm] + 0.007428 Iron (Fe3+) [cytoplasm] + 7e-06 Molybdopterin cytosine dinucleotide [cytoplasm] + 0.499149 L-Alanine [cytoplasm] + 0.180021 L-Phenylalanine [cytoplasm] + 0.000223 5,10-Methylenetetrahydrofolate [cytoplasm] + 0.000223 2-Demethylmenaquinol 8 [cytoplasm] + 0.000674 Copper [cytoplasm] + 3e-06 Lipoate (protein bound) [cytoplasm] + 5.5e-05 Undecaprenyl diphosphate [cytoplasm] + 70.0288 H2O [cytoplasm] + 0.004952 Calcium [cytoplasm] + 0.595297 Glycine [cytoplasm] + 3.1e-05 Malonyl CoA [cytoplasm] + 0.005448 Two disacharide linked murein units, tetrapeptide corsslinked tetrapeptide (A2pm->D-ala) (middle of chain) [periplasm] + 0.000223 Menaquinol 8 [cytoplasm] + 0.004952 Chloride [cytoplasm] + 0.03435 Phosphatidylethanolamine (dihexadec-9enoyl, n-C16:1) [periplasm] + 0.092056 L-Histidine [cytoplasm] + 2.5e-05 [2Fe-2S] iron-sulfur cluster [cytoplasm] + 0.000223 Riboflavin [cytoplasm] + 0.008244 Phosphatidylglycerol (dihexadec-9-enoyl, n-C16:1) [periplasm] + 0.004126 Sulfate [cytoplasm] + 0.03327 Putrescine [cytoplasm] + 0.209121 GTP [cytoplasm] + 2e-06 Biotin [cytoplasm] + 0.000223 Protoheme [cytoplasm] + 0.000335 NADPH [cytoplasm] + 0.411184 L-Valine [cytoplasm] + 0.214798 L-Proline [cytoplasm] + 7e-06 Molybdate [cytoplasm] + 0.000248 [4Fe-4S] iron-sulfur cluster [cytoplasm] + 4.5e-05 NADH [cytoplasm] + 0.000168 CoA [cytoplasm] + 0.234232 L-Asparagine [cytoplasm] + 0.437778 L-Leucine [cytoplasm] + 0.000223 Enterochelin [cytoplasm] + 0.000673 Three disacharide linked murein units (tetrapeptide crosslinked tetrapeptide (A2pm->D-ala) & tetrapeptide corsslinked tetrapeptide (A2pm->D-ala)) (middle of chain) [periplasm] + 0.025612 DGTP [cytoplasm] + 0.000223 FAD [cytoplasm] + 9.8e-05 Succinyl-CoA [cytoplasm] + 0.00229 Cardiolipin (tetrahexadec-9-enoyl, n-C16:1) [periplasm] => 75.3772 H+ [cytoplasm] + 75.3772 ADP [cytoplasm] + 75.3732 Phosphate [cytoplasm] + 0.749831 Diphosphate [cytoplasm] | several | - | - | -
Aminopeptidase | H2O + Gly Met <=> L-Methionine + Glycine | cytoplasm | - | - | -
Aminopeptidase | H2O + Gly Gln <=> L-Glutamine + Glycine | cytoplasm | - | - | -
NADH peroxidase | H+ + Hydrogen peroxide + NADH => NAD+ + 2 H2O | cytoplasm | 1.11.1.1 | G_MEN5401229__46__1 [MEN5401229.1] | -
DsbC:glutathione thiotransferase | Protein disulfide isomerase II (oxidized) + 2 Reduced glutathione => Protein disulfide isomerase II (reduced) + Oxidized glutathione | periplasm | - | G_MEN5399331__46__1 [MEN5399331.1] | -
DsbG:glutathione thiotransferase | Periplasmic disulfide isomerase/thiol-disulphide oxidase (oxidized) + 2 Reduced glutathione => Oxidized glutathione + Periplasmic disulfide isomerase/thiol-disulphide oxidase (reduced) | periplasm | - | G_MEN5397724__46__1 [MEN5397724.1] | -
DsbD reductase | Fused thiol:disulfide interchange protein (oxidized) + Reduced thioredoxin => Fused thiol:disulfide interchange protein (reduced) + Oxidized thioredoxin | cytoplasm | - | G_MEN5400181__46__1 [MEN5400181.1] and G_MEN5396029__46__1 [MEN5396029.1] | -
Glutaredoxin reductase | 2 Reduced glutathione + Glutaredoxin (oxidized) => Glutaredoxin (reduced) + Oxidized glutathione | cytoplasm | 1.8.4.2 | G_MEN5396029__46__1 [MEN5396029.1] | -
Pyruvate oximation | Pyruvate + H+ + Hydroxylamine => H2O + Pyruvic oxime | periplasm | - | none (spontaneous) | -
Pyruvic oxime dioxygenase | O2 + Pyruvic oxime => Pyruvate + 2 H+ + Nitrite | periplasm | - | G_MEN5398976__46__1 [MEN5398976.1] | -

Genes: G_MEN5400891__46__1, G_MEN5397052__46__1, G_MEN5397881__46__1, G_MEN5401229__46__1, G_MEN5398976__46__1, G_MEN5399331__46__1, G_MEN5397724__46__1, G_MEN5400181__46__1, G_MEN5396029__46__1